Path2Models BMID000000140444: Pentose phosphate pathway
Organism: Haloterrigena turkmenica (strain ATCC 51198 / DSM 5511 / NCIMB 13204 / VKM B-1734)
25 reactions and 39 genes.
The model assigns no subsystems; reactions are grouped by the KEGG pathway of their KEGG reaction, so a group may be only a fragment of its pathway. Arrows are two-way because the pipeline did not curate directions.

1. D-fructose-1,6-bisphosphate D-glyceraldehyde-3-phosphate-lyase (glycerone-phosphate-forming), EC 4.1.2.13
   D-fructofuranose 1,6-bisphosphate(4-) <-> D-glyceraldehyde 3-phosphate + glycerone phosphate  (intracellular)
   Genes: HTUR_RS04235 or HTUR_RS05770 or MetaCyc_GH7B_873_MONOMER or MetaCyc_GH7B_1192_MONOMER

2. 2-dehydro-3-deoxy-D-gluconate-6-phosphate D-glyceraldehyde-3-phosphate-lyase, EC 4.1.2.-, 4.1.2.14
   pyruvate + D-glyceraldehyde 3-phosphate <-> 2-dehydro-3-deoxy-6-phosphonato-D-gluconate(3-)  (intracellular)
   Genes: HTUR_RS13070 or HTUR_RS19280 or MetaCyc_GH7B_3978_MONOMER or MetaCyc_GH7B_2696_MONOMER

3. ATP:2-dehydro-3-deoxy-D-gluconate 6-phosphotransferase, EC 2.7.1.45
   H(+) + 2-dehydro-3-deoxy-6-phosphonato-D-gluconate(3-) + ADP <-> ATP + 2-dehydro-3-deoxy-D-gluconate  (intracellular)
   Genes: kdgK1 or kdgK1

4. D-gluconate hydro-lyase (2-dehydro-3-deoxy-D-gluconate-forming), EC 4.2.1.39
   H2O + 2-dehydro-3-deoxy-D-gluconate <-> D-gluconate  (intracellular)
   Genes: HTUR_RS13110 or MetaCyc_GH7B_4718_MONOMER

5. D-Gluconate:(acceptor) 2-oxidoreductase, EC 1.1.99.3
   H(+) + D-gluconate + FAD <-> H(+) + FADH2 + 2-dehydro-D-gluconate  (intracellular)
   Genes: HTUR_RS06445

6. D-gluconate:NADP+ 2-oxidoreductase, EC 1.1.1.215
   H(+) + 2-dehydro-D-gluconate + NADPH <-> D-gluconate + NADP(+)  (intracellular)
   Genes: HTUR_RS06445

7. D-Glucono-1,5-lactone lactonohydrolase, EC 3.1.1.17
   H2O + D-glucono-1,5-lactone <-> H(+) + D-gluconate  (intracellular)

8. 6-phospho-D-gluconate:NADP+ 2-oxidoreductase (decarboxylating), EC 1.1.1.-, 1.1.1.44
   CO(2) + D-ribulose 5-phosphate(2-) + NADPH <-> 6-phosphonatooxy-D-gluconate + NADP(+)  (intracellular)
   Genes: gnd or MetaCyc_GH7B_3446_MONOMER

9. 6-Phospho-D-glucono-1,5-lactone lactonohydrolase, EC 3.1.1.31
   H2O + 6-O-phosphono-D-glucono-1,5-lactone <-> H(+) + 6-phosphonatooxy-D-gluconate  (intracellular)
   Genes: MetaCyc_GH7B_4492_MONOMER or MetaCyc_GH7B_4267_MONOMER

10. D-glyceraldehyde 3-phosphate:NADP+ oxidoreductase, EC 1.2.1.9
   H2O + NADP(+) + D-glyceraldehyde 3-phosphate <-> 2 H(+) + 3-phospho-D-glycerate + NADPH  (intracellular)
   Genes: HTUR_RS01900 or HTUR_RS03325 or HTUR_RS03430 or HTUR_RS11640 or HTUR_RS20000 or HTUR_RS22910 or HTUR_RS23010

11. beta-D-Glucose:NADP+ 1-oxoreductase, EC 1.1.1.119, 1.1.1.47
   H(+) + D-glucono-1,5-lactone + NADPH <-> beta-D-glucose + NADP(+)  (intracellular)
   Genes: MetaCyc_GH7B_3130_MONOMER

12. 2-deoxy-D-ribose-5-phosphate acetaldehyde-lyase (D-glyceraldehyde-3-phosphate-forming), EC 4.1.2.4
   D-glyceraldehyde 3-phosphate + acetaldehyde <-> 2-deoxy-D-ribofuranose 5-phosphate(2-)  (intracellular)
   Genes: deoC or MetaCyc_GH7B_591_MONOMER

13. R02750, EC 2.7.1.15
   H(+) + 2-deoxy-D-ribofuranose 5-phosphate(2-) + ADP <-> ATP + Deoxyribose  (intracellular)
   Genes: HTUR_RS02855

14. D-Fructose 6-phosphate:D-glyceraldehyde-3-phosphate glycolaldehyde transferase, EC 2.2.1.1
   D-xylulose 5-phosphate(2-) + D-erythrose 4-phosphate(2-) <-> D-glyceraldehyde 3-phosphate + beta-D-fructofuranose 6-phosphate(2-)  (intracellular)
   Genes: MetaCyc_GH7B_1466_MONOMER or MetaCyc_GH7B_1635_MONOMER or MetaCyc_GH7B_3660_MONOMER

15. Sedoheptulose-7-phosphate:D-glyceraldehyde-3-phosphate glycolaldehyde transferase, EC 2.2.1.1
   sedoheptulose 7-phosphate(2-) + D-glyceraldehyde 3-phosphate <-> D-xylulose 5-phosphate(2-) + D-ribose 5-phosphate  (intracellular)
   Genes: MetaCyc_GH7B_1466_MONOMER or MetaCyc_GH7B_1635_MONOMER or MetaCyc_GH7B_3660_MONOMER

16. ATP:D-ribose-5-phosphate diphosphotransferase, EC 2.7.6.1
   H(+) + AMP + 5-phosphoribosyl diphosphate <-> ATP + D-ribose 5-phosphate  (intracellular)
   Genes: HTUR_RS00440 or MetaCyc_GH7B_87_MONOMER

17. ATP:D-ribose 5-phosphotransferase, EC 2.7.1.15
   H(+) + ADP + D-ribose 5-phosphate <-> ATP + beta-D-ribose  (intracellular)
   Genes: HTUR_RS02855

18. D-ribose-5-phosphate aldose-ketose-isomerase, EC 5.3.1.20, 5.3.1.6
   D-ribulose 5-phosphate(2-) <-> D-ribose 5-phosphate  (intracellular)
   Genes: rpiA or MetaCyc_GH7B_3823_MONOMER

19. D-Ribose 1,5-phosphomutase, EC 5.4.2.2, 5.4.2.7
   alpha-D-ribose 1-phosphate(2-) <-> D-ribose 5-phosphate  (intracellular)
   Genes: glmM

20. D-Fructose-1,6-bisphosphate 1-phosphohydrolase, EC 3.1.3.11
   H2O + D-fructofuranose 1,6-bisphosphate(4-) <-> beta-D-fructofuranose 6-phosphate(2-) + phosphate  (intracellular)
   Genes: HTUR_RS05765 or MetaCyc_GH7B_1191_MONOMER

21. alpha-D-Glucose 6-phosphate ketol-isomerase, EC 5.3.1.9
   beta-D-fructofuranose 6-phosphate(2-) <-> alpha-D-glucose 6-phosphate(2-)  (intracellular)
   Genes: HTUR_RS03745 or MetaCyc_GH7B_771_MONOMER

22. alpha-D-Glucose 6-phosphate ketol-isomerase, EC 5.1.3.15, 5.3.1.9
   alpha-D-glucose 6-phosphate(2-) <-> beta-D-glucose 6-phosphate(2-)  (intracellular)
   Genes: HTUR_RS03745

23. ATP:D-fructose-6-phosphate 1-phosphotransferase, EC 2.7.1.11
   H(+) + D-fructofuranose 1,6-bisphosphate(4-) + ADP <-> ATP + beta-D-fructofuranose 6-phosphate(2-)  (intracellular)
   Genes: HTUR_RS05765

24. ADP:D-fructose-6-phosphate 1-phosphotransferase, EC 2.7.1.146
   H(+) + AMP + D-fructofuranose 1,6-bisphosphate(4-) <-> ADP + beta-D-fructofuranose 6-phosphate(2-)  (intracellular)
   Genes: HTUR_RS05765

25. glyceraldehyde ferredoxin oxidoreductase, EC 1.2.7.5
   H(+) + reduced ferredoxin + D-glycerate <-> oxidized ferredoxin + H2O + D-glyceraldehyde  (intracellular)
   Genes: HTUR_RS01900 or HTUR_RS03325 or HTUR_RS03430 or HTUR_RS11640 or HTUR_RS20000 or HTUR_RS22910 or HTUR_RS23010

Genes: HTUR_RS04235, HTUR_RS05770, MetaCyc_GH7B_873_MONOMER, MetaCyc_GH7B_1192_MONOMER, HTUR_RS05765, MetaCyc_GH7B_1191_MONOMER, HTUR_RS03745, MetaCyc_GH7B_771_MONOMER, HTUR_RS13070, HTUR_RS19280, MetaCyc_GH7B_3978_MONOMER, MetaCyc_GH7B_2696_MONOMER, HTUR_RS02855, deoC, MetaCyc_GH7B_591_MONOMER, HTUR_RS00440, MetaCyc_GH7B_87_MONOMER, rpiA, MetaCyc_GH7B_3823_MONOMER, gnd, MetaCyc_GH7B_3446_MONOMER, kdgK1, HTUR_RS13110, MetaCyc_GH7B_4718_MONOMER, HTUR_RS06445, glmM, HTUR_RS01900, HTUR_RS03325, HTUR_RS03430, HTUR_RS11640, HTUR_RS20000, HTUR_RS22910, HTUR_RS23010, MetaCyc_GH7B_1466_MONOMER, MetaCyc_GH7B_1635_MONOMER, MetaCyc_GH7B_3660_MONOMER, MetaCyc_GH7B_4492_MONOMER, MetaCyc_GH7B_4267_MONOMER, MetaCyc_GH7B_3130_MONOMER